Bacteroidales_Bacterium_REF_RAST.mdl (vicru93/Community-scale-metabolic-modelling-in-AD): genome-scale metabolic model of Bacteroidales bacterium
File Bacteroidales_Bacterium_REF_RAST.mdl.xml in the GitHub repository vicru93/Community-scale-metabolic-modelling-in-AD.

The model has 798 reactions, 845 metabolites and 794 genes. Metabolites by compartment: cytosol 791, extracellular space 54.
The model file names no subsystems; reactions are grouped by the subsystem or pathway that their identifiers have in BiGG, VMH, KEGG or MetaCyc, so a group may be only a fragment of its pathway.

Subsystems (reactions, genes):
- Reactions with no subsystem: 107, 244
- Purine metabolism: 56, 51
- Exchange and demand reactions: 55, 0
- Pyrimidine metabolism: 39, 45
- Fatty acid biosynthesis: 32, 36
- Glycerophospholipid metabolism: 30, 14
- Transport: 25, 25
- Porphyrin and chlorophyll metabolism: 18, 4
- Lipopolysaccharide biosynthesis: 17, 32
- Glycolysis / Gluconeogenesis: 16, 37
- Arginine and proline metabolism: 16, 18
- Histidine metabolism: 15, 9
- Glycine, serine and threonine metabolism: 14, 31
- Pantothenate and CoA biosynthesis: 13, 9
- Alanine, aspartate and glutamate metabolism: 13, 25
- Nicotinate and nicotinamide metabolism: 13, 19
- Cysteine and methionine metabolism: 13, 15
- Folate biosynthesis: 12, 11
- Terpenoid backbone biosynthesis: 12, 10
- Phenylalanine, tyrosine and tryptophan biosynthesis: 12, 14
- Ubiquinone and other terpenoid-quinone biosynthesis: 11, 4
- Lysine biosynthesis: 10, 15
- Inorganic Ion Transport and Metabolism: 10, 8
- Thiamine metabolism: 9, 12
- One carbon pool by folate: 9, 10
- Valine, leucine and isoleucine biosynthesis: 9, 6
- Murein Recycling: 8, 10
- Fatty Acid Degradation: 8, 2
- Cofactor and Prosthetic Group Biosynthesis: 7, 2
- Peptidoglycan biosynthesis: 6, 9
- Fructose and mannose metabolism: 6, 11
- Riboflavin metabolism: 6, 7
- Cell Envelope Biosynthesis: 6, 10
- Pentose phosphate pathway: 6, 10
- Transport, extracellular: 6, 8
- biotin biosynthesis I: 6, 17
- Methane metabolism: 5, 8
- Galactose metabolism: 5, 4
- Valine, leucine and isoleucine degradation: 5, 8
- Pyruvate metabolism: 5, 12
- Amino sugar and nucleotide sugar metabolism: 5, 5
- Transport, Inner Membrane: 5, 4
- Streptomycin biosynthesis: 4, 8
- Vitamin B6 metabolism: 4, 6
- Oxidative Phosphorylation: 4, 4
- Citrate cycle (TCA cycle): 4, 8
- Propanoate metabolism: 4, 8
- superpathway of chorismate metabolism: 4, 1
- Carbon fixation in photosynthetic organisms: 3, 6
- Nitrogen metabolism: 3, 2
- Tryptophan metabolism: 3, 4
- D-Glutamine and D-glutamate metabolism: 3, 6
- beta-Alanine metabolism: 3, 6
- Transport, Outer Membrane Porin: 3, 2
- Transport, Nuclear: 3, 0
- Amino Acid Metabolism: 2, 2
- Phenylalanine metabolism: 2, 6
- Taurine and hypotaurine metabolism: 2, 4
- Murein Biosynthesis: 2, 4
- Biotin metabolism: 2, 1
- Lysine degradation: 2, 2
- Glyoxylate and dicarboxylate metabolism: 2, 6
- Fatty acid activation: 2, 8
- Glutathione metabolism: 2, 4
- D-Alanine metabolism: 2, 3
- long-chain fatty acid activation: 2, 8
- Nucleotide Salvage Pathway: 2, 2
- Glycerolipid metabolism: 2, 2
- Pentose and glucuronate interconversions: 1, 2
- superpathway of (Kdo)2-lipid A biosynthesis: 1, 2
- Selenoamino acid metabolism: 1, 2
- L-lysine biosynthesis I: 1, 2
- Aminobenzoate degradation: 1, 2
- Purine and Pyrimidine Biosynthesis: 1, 2
- superoxide radicals degradation: 1, 2
- Oxidoreduction of electron transfer metabolites: 1, 2
- rubber biosynthesis: 1, 2
- Lipopolysaccharide Biosynthesis / Recycling: 1, 2
- Lipid A-core biosynthesis (E. coli K-12): 1, 4
- Cysteine Metabolism: 1, 2
- Tyrosine metabolism: 1, 2
- Citric Acid Cycle: 1, 3
- Butanoate metabolism: 1, 8
- Methionine Metabolism: 1, 2
- Starch and sucrose metabolism: 1, 2
- aerobic respiration I (cytochrome c): 1, 2
- Alternate Carbon Metabolism: 1, 2
- Sulfur metabolism: 1, 2
- Carotenoid biosynthesis: 1, 2
- Styrene degradation: 1, 2
- Nucleotide Metabolism: 1, 2
- Other Amino Acid Metabolism: 1, 2
- 9-decynoate biosynthesis: 1, 6
- sedoheptulose bisphosphate bypass: 1, 2
- thiazole biosynthesis II (aerobic bacteria): 1, 2
- pyruvate fermentation to acetate and lactate I: 1, 2
- coenzyme B/coenzyme M regeneration III (coenzyme F420-dependent): 1, 4
- ATP biosynthesis: 1, 12
- thiamine diphosphate biosynthesis I (E. coli): 1, 2
- molybdenum cofactor biosynthesis: 1, 2
- thiazole biosynthesis I (facultative anaerobic bacteria): 1, 2
- methylerythritol phosphate pathway I: 1, 2
- lipoate biosynthesis and incorporation III (Bacillus): 1, 2
- Entner-Doudoroff pathway III (semi-phosphorylative): 1, 2
- thioredoxin pathway: 1, 2
- thiazole component of thiamine diphosphate biosynthesis I: 1, 1
- Transport, Mitochondrial: 1, 0
- aminopropanol phosphate biosynthesis II: 1, 0
- Transport, Vacuolar: 1, 0
- L-lysine degradation VII: 1, 0
- Threonine and Lysine Metabolism: 1, 0
- Teichoic acid biosynthesis: 1, 0
- Fatty Acid Metabolism: 1, 0
- ophiobolin F biosynthesis: 1, 0

Biomass reaction GramNegativeBiomass: 0.0121667 DNA + 0.544167 Protein + 0.191167 mRNA + 0.00160004 CoA + 0.00160004 ACP + 0.00160004 NAD + 0.00160004 NADP + 0.00160004 K+ + 0.00160004 Mg + 0.00160004 fe3 + 0.00160004 Ca2+ + 0.00160004 Cl- + 0.00160004 Co2+ + 0.00160004 Cu2+ + 0.00160004 FAD + 0.00160004 Fe2+ + 0.00160004 Mn2+ + 0.00160004 Sulfate + 0.00160004 Zn2+ + 0.00160004 Pyridoxal phosphate + 0.00160004 Riboflavin + 0.00160004 S-Adenosyl-L-methionine + 0.00160004 10-Formyltetrahydrofolate + 0.00160004 Tetrahydrofolate + 0.00160004 5-Methyltetrahydrofolate + 0.00160004 GSH + 0.00160004 Heme + 0.00160004 Siroheme + 0.00160004 Spermidine + 0.00160004 Putrescine + 0.00160004 TPP + 0.00160004 Ubiquinone-8 + 0.00160004 2-Demethylmenaquinone 8 + 0.00160004 Menaquinone 8 + 0.00160004 Calomide + 0.0248035 Stearoylcardiolipin (B. subtilis) + 0.0248035 Phosphatidylglycerol dioctadecanoyl + 0.0248035 phosphatidylethanolamine dioctadecanoyl + 0.0320793 Lauroyl-KDO2-lipid IV(A) + 0.0320793 Bactoprenyl diphosphate + 0.0320793 Peptidoglycan polymer (n subunits) + 40 ATP + 40 H2O => 0.00160004 apo-ACP + 39.9984 Phosphate + 0.00160004 Dimethylbenzimidazole + 0.00160004 Cobinamide + 0.0320793 Peptidoglycan polymer (n-1 subunits) + 40 ADP + 40 H+ + Biomass